Inositol phosphate metabolism in Staphylococcus aureus M1321
Subsystem of AGORA2 Staphylococcus aureus M1321, a genome-scale metabolic model of Staphylococcus aureus M1321, version 2.01. It holds 3 reactions and 1 gene.

1. Myo-Inositol 1-Phosphatase (MI1PP), EC 3.1.3.25
   Water + 1D-myo-inositol 1-phosphate(2-) => myo-inositol + hydrogenphosphate  (cytosol)
   Genes: U7S_RS12895

2. Myo-Inositol 3-Phosphatase (MI3PP), EC 3.1.3.25
   Water + 1D-myo-inositol 3-phosphate(2-) => myo-inositol + hydrogenphosphate  (cytosol)
   Genes: U7S_RS12895

3. Myo-Inositol 4-Phosphatase (MI4PP), EC 3.1.3.25
   Water + 1D-myo-inositol 4-phosphate(2-) => myo-inositol + hydrogenphosphate  (cytosol)
   Genes: U7S_RS12895